Citrate cycle (TCA cycle) in Opitutus terrae (strain DSM 11246 / PB90-1)
Subsystem of Path2Models BMID000000141851, a genome-scale metabolic model of Opitutus terrae (strain DSM 11246 / PB90-1). It holds 26 reactions and 38 genes.
The model assigns no subsystems; reactions are grouped by the KEGG pathway of their KEGG reaction, so a group may be only a fragment of its pathway. Arrows are two-way because the pipeline did not curate directions.

1. oxalosuccinate carboxy-lyase (2-oxoglutarate-forming) (MNXR5404_i), EC 1.1.1.41, 1.1.1.42, 4.1.1.-
   H(+) + oxalatosuccinate(3-) <-> CO(2) + 2-oxoglutarate  (intracellular)
   Genes: Oter_3132 or MetaCyc_GHBR_3192_MONOMER
   KEGG R00268

2. 2-oxoglutarate:ferredoxin oxidoreductase (decarboxylating) (MNXR3972_i), EC 1.2.7.3
   2 H(+) + CO(2) + 2 reduced ferredoxin + succinyl-CoA(5-) <-> CoA + 2 oxidized ferredoxin + 2-oxoglutarate  (intracellular)
   Genes: Oter_0740 or Oter_0742 or Oter_2712 or Oter_4190 or Oter_4191 or Oter_4192
   KEGG R01197

3. R00621 (MNXR59171_i), EC 1.2.4.2
   2 H(+) + 2-oxoglutarate + Thiamine diphosphate <-> CO(2) + 3-Carboxy-1-hydroxypropyl-ThPP  (intracellular)
   Genes: Oter_4190 or Oter_0740 or Oter_0742 or Oter_2712 or Oter_4191 or Oter_4192
   KEGG R00621

4. R03316 (MNXR59473_i), EC 1.2.4.2
   [Dihydrolipoyllysine-residue succinyltransferase] S-succinyldihydrolipoyllysine + Thiamine diphosphate <-> 3-Carboxy-1-hydroxypropyl-ThPP + Enzyme N6-(lipoyl)lysine  (intracellular)
   Genes: Oter_4190 or Oter_0740 or Oter_0742 or Oter_2712 or Oter_4191 or Oter_4192
   KEGG R03316

5. R03270 (MNXR59470_i), EC 1.2.4.1
   H(+) + [Dihydrolipoyllysine-residue acetyltransferase] S-acetyldihydrolipoyllysine + Thiamine diphosphate <-> 2-Hydroxyethyl-ThPP + Enzyme N6-(lipoyl)lysine  (intracellular)
   Genes: Oter_2846 or Oter_2847 or Oter_2712 or Oter_2845 or Oter_4192
   KEGG R03270

6. pyruvate:thiamin diphosphate acetaldehydetransferase (decarboxylating) (MNXR59103_i), EC 1.2.4.1, 2.2.1.6, 4.1.1.1
   H(+) + H(+) + pyruvate + Thiamine diphosphate <-> CO(2) + 2-Hydroxyethyl-ThPP  (intracellular)
   Genes: Oter_2846 or Oter_2847 or Oter_0158 or Oter_2028 or Oter_3481 or Oter_2712 or Oter_2845 or Oter_4192 or MetaCyc_GHBR_2904_MONOMER
   KEGG R00014

7. GTP:oxaloacetate carboxy-lyase (adding GTP;phosphoenolpyruvate-forming) (MNXR55831_i), EC 4.1.1.32
   H(+) + oxaloacetate + GTP <-> CO(2) + GDP(2-) + phosphoenolpyruvate  (intracellular)
   Genes: Oter_0718 or MetaCyc_GHBR_727_MONOMER
   KEGG R00431

8. ITP:oxaloacetate carboxy-lyase (adding ITP; phosphoenolpyruvate-forming) (MNXR57656_i), EC 4.1.1.32, 4.1.1.49
   H(+) + CO(2) + phosphoenolpyruvate + IDP <-> ITP(3-) + oxaloacetate  (intracellular)
   Genes: Oter_0718
   KEGG R00726

9. Succinate:CoA ligase (IDP-forming) (MNXR59181_i), EC 6.2.1.4
   H(+) + phosphate + IDP + succinyl-CoA(5-) <-> CoA + succinate(2-) + ITP(3-)  (intracellular)
   Genes: Oter_4233 or Oter_4234
   KEGG R00727

10. Succinate:CoA ligase (ADP-forming) (MNXR4958_i), EC 6.2.1.4, 6.2.1.5
   ADP + phosphate + succinyl-CoA(5-) <-> CoA + succinate(2-) + ATP  (intracellular)
   Genes: Oter_4233 or Oter_4234
   KEGG R00405

11. Succinate:CoA ligase (GDP-forming) (MNXR55927_i), EC 6.2.1.4
   H(+) + CoA + succinate(2-) + GTP <-> GDP(2-) + phosphate + succinyl-CoA(5-)  (intracellular)
   Genes: Oter_4233 or Oter_4234
   KEGG R00432

12. succinyl-CoA:enzyme N6-(dihydrolipoyl)lysine S-succinyltransferase (MNXR15076_i), EC 2.3.1.61
   dihydrolipoylprotein + succinyl-CoA(5-) <-> CoA + [Dihydrolipoyllysine-residue succinyltransferase] S-succinyldihydrolipoyllysine  (intracellular)
   Genes: Oter_4191 or Oter_0740 or Oter_0742 or Oter_2712 or Oter_4190 or Oter_4192
   KEGG R02570

13. Succinate:ubiquinone oxidoreductase (MNXR35686_i), EC 1.3.5.1
   succinate(2-) + Ubiquinone <-> Ubiquinol + fumarate(2-)  (intracellular)
   Genes: Oter_0669 or Oter_0670 or Oter_0671
   KEGG R02164

14. (S)-malate hydro-lyase (fumarate-forming) (MNXR2338_i), EC 4.2.1.2
   H2O + fumarate(2-) <-> (S)-malate  (intracellular)
   Genes: Oter_0631 or Oter_0633 or MetaCyc_GHBR_637_MONOMER
   KEGG R01082

15. (S)-malate:NAD+ oxidoreductase (MNXR3464_i), EC 1.1.1.299, 1.1.1.37, 1.1.1.38
   H(+) + NADH(2-) + oxaloacetate <-> NAD(+) + (S)-malate  (intracellular)
   Genes: Oter_0511 or MetaCyc_GHBR_2861_MONOMER
   KEGG R00342

16. enzyme N6-(dihydrolipoyl)lysine:NAD+ oxidoreductase (MNXR60456_i), EC 1.8.1.4
   H(+) + NADH(2-) + Enzyme N6-(lipoyl)lysine <-> dihydrolipoylprotein + NAD(+)  (intracellular)
   Genes: Oter_2712 or Oter_4192 or Oter_0740 or Oter_0742 or Oter_4190 or Oter_4191 or Oter_4204 or Oter_2845 or Oter_2846 or Oter_2847
   KEGG R07618

17. acetyl-CoA:enzyme N6-(dihydrolipoyl)lysine S-acetyltransferase (MNXR15075_i), EC 2.3.1.12
   dihydrolipoylprotein + acetyl-CoA(4-) <-> CoA + [Dihydrolipoyllysine-residue acetyltransferase] S-acetyldihydrolipoyllysine  (intracellular)
   Genes: Oter_2845 or Oter_2712 or Oter_2846 or Oter_2847 or Oter_4192
   KEGG R02569

18. Isocitrate:NAD+ oxidoreductase (decarboxylating) (MNXR31728_i), EC 1.1.1.286, 1.1.1.41
   NAD(+) + isocitrate(3-) <-> NADH(2-) + CO(2) + 2-oxoglutarate  (intracellular)
   Genes: Oter_3132
   KEGG R00709

19. pyruvate:ferredoxin 2-oxidoreductase (CoA-acetylating) (MNXR56605_i), EC 1.2.7.-, 1.2.7.1
   H(+) + CO(2) + reduced ferredoxin + acetyl-CoA(4-) <-> CoA + oxidized ferredoxin + pyruvate  (intracellular)
   Genes: Oter_2712 or Oter_2845 or Oter_2846 or Oter_2847 or Oter_4192 or Oter_0605
   KEGG R01196

20. Pyruvate:carbon-dioxide ligase (ADP-forming) (MNXR4112_i), EC 6.4.1.1
   pyruvate + ATP + bicarbonate <-> H(+) + oxaloacetate + ADP + phosphate  (intracellular)
   Genes: Oter_0972 or Oter_3316 or Oter_3311 or Oter_3314 or MetaCyc_GHBR_981_MONOMER
   KEGG R00344

21. acetyl-CoA:oxaloacetate C-acetyltransferase (thioester-hydrolysing) (MNXR1298_i), EC 2.3.3.1, 2.3.3.3, 4.1.3.7
   H2O + acetyl-CoA(4-) + oxaloacetate <-> H(+) + CoA + citrate  (intracellular)
   Genes: Oter_0186 or MetaCyc_GHBR_188_MONOMER
   KEGG R00351

22. citrate hydro-lyase (cis-aconitate-forming) (MNXR443_i), EC 4.2.1.3, 4.2.1.4
   H2O + cis-aconitate(3-) <-> citrate  (intracellular)
   Genes: Oter_2685 or MetaCyc_GHBR_2738_MONOMER
   KEGG R01325

23. acetyl-CoA:oxaloacetate C-acetyltransferase [(pro-S)-carboxymethyl-forming, ADP-phosphorylating] (MNXR389_i), EC 2.3.3.8, 4.1.3.6
   CoA + citrate + ATP <-> acetyl-CoA(4-) + oxaloacetate + ADP + phosphate  (intracellular)
   Genes: Oter_0186
   KEGG R00352

24. ATP:oxaloacetate carboxy-lyase (transphosphorylating;phosphoenolpyruvate-forming) (MNXR4383_i), EC 4.1.1.49
   CO(2) + ADP + phosphoenolpyruvate <-> ATP + oxaloacetate  (intracellular)
   Genes: Oter_0718
   KEGG R00341

25. Isocitrate:NADP+ oxidoreductase (MNXR35657_i), EC 1.1.1.42
   H(+) + oxalatosuccinate(3-) + NADPH <-> NADP(+) + isocitrate(3-)  (intracellular)
   Genes: Oter_3132
   KEGG R01899

26. isocitrate hydro-lyase (cis-aconitate-forming) (MNXR30609_i), EC 4.2.1.3
   H2O + cis-aconitate(3-) <-> isocitrate(3-)  (intracellular)
   Genes: Oter_2685
   KEGG R01900